One subsystem of Lactobacillus reuteri strain 111b (Tjmoutinho/Lactobacillus), a genome-scale metabolic model of Limosilactobacillus reuteri: 6 reactions and 3 genes.
The model file names no subsystems; reactions are grouped by the subsystem or pathway that their identifiers have in BiGG, VMH, KEGG or MetaCyc, so a group may be only a fragment of its pathway.

1. chenodeoxycholoyltaurine amidohydrolase, EC 3.5.1.24, 3.5.1.74
   H2O + Taurochenodeoxycholate <=> Taurine + Chenodiol  (cytosol)
   Genes: 1598_._333_._peg_._381 or 1598_._333_._peg_._954

2. Taurocholate amidohydrolase, EC 3.5.1.24
   H2O + Taurocholate <=> Taurine + Cholate  (cytosol)
   Genes: 1598_._333_._peg_._381 or 1598_._333_._peg_._954

3. Glycocholate amidohydrolase, EC 3.5.1.24
   H2O + Glycocholate <=> Glycine + Cholate  (cytosol)
   Genes: 1598_._333_._peg_._381 or 1598_._333_._peg_._954

4. Glycochenodeoxycholate amidohydrolase, EC 3.5.1.24
   H2O + Glycochenodeoxycholate <=> Glycine + Chenodiol  (cytosol)
   Genes: 1598_._333_._peg_._381 or 1598_._333_._peg_._954

5. 3alpha,7alpha,12alpha,24-tetrahydroxy-5beta-cholestanoyl-CoA:NAD+ oxidoreductase, EC 1.1.1.35
   NAD + 3alpha,7alpha,12alpha,24-Tetrahydroxy-5beta-cholestanoyl-CoA <=> NADH + H+ + 3alpha,7alpha,12alpha-Trihydroxy-5beta-24-oxocholestanoyl-CoA  (cytosol)
   Genes: 1598_._333_._peg_._1473

6. 3alpha,7alpha,24-trihydroxy-5beta-cholestanoyl-CoA:NAD+ oxidoreductase, EC 1.1.1.35
   NAD + 3alpha,7alpha,24-Trihydroxy-5beta-cholestanoyl-CoA <=> NADH + H+ + 3alpha,7alpha-Dihydroxy-5beta-24-oxocholestanoyl-CoA  (cytosol)
   Genes: 1598_._333_._peg_._1473

Genes: 1598_._333_._peg_._381, 1598_._333_._peg_._954, 1598_._333_._peg_._1473

Subsystem: Primary bile acid biosynthesis